SRR9274623.asm1 (Gibbons-Lab/2021_microbiome_course_data): Cysteine Metabolism
Organism: an organism or community that the file does not name
13 reactions and 12 genes.
The model file names no subsystems; reactions are grouped by the subsystem or pathway that their identifiers have in BiGG, VMH, KEGG or MetaCyc, so a group may be only a fragment of its pathway.

1. 3-sulfino-alanine transaminase (irreversible) (3SALATAi), EC 2.6.1.1
   3-Sulfino-L-alanine + 2-Oxoglutarate + H+ ⇌ 3-Sulfinopyruvate + L-Glutamate  (cytosol)
   Genes: k141_5_54

2. Alanyl aminopeptidase (cys-gly) (AMPTASECG), EC 3.4.11.1, 3.4.11.2, 3.4.11.23, 3.4.13.-, 3.4.13.18
   Cys Gly + H2O → L-Cysteine + Glycine  (cytosol)
   Genes: k141_24_6 or k141_25_23

3. Cysteine Desulfhydrase (CYSDS), EC 4.4.1.1, 4.4.1.28, 4.4.1.8
   L-Cysteine + H2O → Hydrogen sulfide + Ammonium + Pyruvate  (cytosol)
   Genes: k141_14_170 or k141_14_188 or k141_14_20

4. Cysteine synthase (CYSS), EC 2.5.1.47, 2.5.1.65
   O-Acetyl-L-serine + Hydrogen sulfide → Acetate + L-Cysteine + H+  (cytosol)
   Genes: k141_14_189 or k141_14_70

5. Cysteine desulfurase (CYSDSF)
   L-Cysteine ⇌ L-Alanine + Sulfur  (cytosol)
   Genes: k141_13_116

6. Cysteine transaminase (CYSTA), EC 2.6.1.1, 2.6.1.3
   2-Oxoglutarate + L-Cysteine → L-Glutamate + Mercaptopyruvate  (cytosol)
   Genes: k141_27_12 or k141_5_54

7. Cysteine synthase (CYSS_2), EC 2.5.1.47, 2.5.1.65
   O-Acetyl-L-serine + Hydrogen sulfide → Acetate + L-Cysteine + H+  (cytosol)
   Genes: k141_14_189

8. ASPA2
   3-Sulfino-L-alanine + 2-Oxoglutarate + H+ → 3-Sulfinopyruvate + L-Glutamate  (cytosol)
   Genes: k141_5_54

9. Phosphoadenylyl-sulfate reductase (thioredoxin) (PAPSR), EC 1.8.4.8
   3'-Phosphoadenylyl sulfate + Reduced thioredoxin → 2 H+ + Adenosine 3',5'-bisphosphate + Sulfite + Oxidized thioredoxin  (cytosol)
   Genes: k141_15_24

10. Serine O-acetyltransferase (SERAT), EC 2.3.1.30
   Acetyl-CoA + L-Serine ⇌ O-Acetyl-L-serine + Coenzyme A  (cytosol)
   Genes: k141_25_66

11. Cysteine synthase  Thiosulfate (AHSERL4), EC 2.5.1.47, 2.5.1.49, 4.2.99.8
   O-Acetyl-L-serine + Reduced thioredoxin + Thiosulfate → Acetate + L-Cysteine + H+ + Sulfite + Oxidized thioredoxin  (cytosol)
   Genes: k141_14_189 or k141_14_70

12. O-acetyl-L-serine sulfhydrylase (SLCYSS), EC 2.5.1.47
   O-Acetyl-L-serine + Thiosulfate → Acetate + S-Sulfo-L-cysteine  (cytosol)
   Genes: k141_14_170 or k141_14_189

13. S-sulfo-L-cysteine sulfite lyase (SCYSSL)
   2 Reduced glutathione + S-Sulfo-L-cysteine → L-Cysteine + Oxidized glutathione + H+ + Sulfite  (cytosol)